One subsystem of AGORA2 Salmonella enterica subsp enterica serovar Montevideo str 413180, a genome-scale metabolic model of Salmonella enterica subsp enterica serovar Montevideo str 413180, version 2.01: 3 reactions and 3 genes.

- H2O + NAD+ + Ammonium <-> 2 H+ + Hydroxylamine + NADH in the cytosol. NADH:hydroxylamine oxidoreductase, encoded by WP_000458782.1 or QX48_RS05155.
- NADH + 2 Nitric oxide + 2 O2 -> H+ + NAD+ + 2 Nitrate in the cytosol. nitric oxide dioxygenase (EC 1.14.12.17), encoded by 858315.3.793_88.peg.
- NADPH + 2 Nitric oxide + 2 O2 -> H+ + NADP+ + 2 Nitrate in the cytosol. nitric oxide dioxygenase (EC 1.14.12.17), encoded by 858315.3.793_88.peg.

Subsystem: Nitrogen metabolism